KBase model GCF_000648515.1: genome-scale metabolic model of Citrobacter freundii CFNIH1

The model has 1581 reactions, 1314 metabolites and 1206 genes. Metabolites by compartment: cytosol 1148, extracellular space 166.
The model file names no subsystems; reactions are grouped by the subsystem or pathway that their identifiers have in BiGG, VMH, KEGG or MetaCyc, so a group may be only a fragment of its pathway.

Subsystems (reactions, genes):
- Reactions with no subsystem: 224, 199
- Exchange and demand reactions: 169, 0
- Glycerophospholipid metabolism: 113, 23
- Transport: 93, 109
- Transport, Inner Membrane: 71, 139
- Purine metabolism: 69, 58
- Pyrimidine metabolism: 63, 45
- Porphyrin and chlorophyll metabolism: 37, 29
- Arginine and proline metabolism: 32, 33
- Fatty acid biosynthesis: 29, 11
- Glycolysis / Gluconeogenesis: 24, 37
- Oxidative Phosphorylation: 22, 73
- Glycine, serine and threonine metabolism: 21, 28
- Phenylalanine, tyrosine and tryptophan biosynthesis: 19, 19
- Alanine, aspartate and glutamate metabolism: 18, 26
- Pentose and glucuronate interconversions: 18, 25
- Lipopolysaccharide biosynthesis: 18, 14
- Fatty acid elongation: 17, 8
- Ubiquinone and other terpenoid-quinone biosynthesis: 17, 21
- Pentose phosphate pathway: 17, 23
- Nicotinate and nicotinamide metabolism: 16, 19
- Folate biosynthesis: 15, 11
- Phenylalanine metabolism: 15, 18
- Histidine metabolism: 15, 13
- Propanoate metabolism: 15, 26
- Glyoxylate and dicarboxylate metabolism: 15, 27
- Cysteine and methionine metabolism: 14, 14
- Pyruvate metabolism: 14, 21
- Amino sugar and nucleotide sugar metabolism: 14, 14
- Fructose and mannose metabolism: 13, 13
- Starch and sucrose metabolism: 13, 13
- Terpenoid backbone biosynthesis: 13, 9
- Inorganic Ion Transport and Metabolism: 13, 21
- Vitamin B6 metabolism: 12, 13
- Pantothenate and CoA biosynthesis: 12, 10
- Citrate cycle (TCA cycle): 11, 15
- Alternate Carbon Metabolism: 10, 9
- Lipopolysaccharide Biosynthesis / Recycling: 10, 4
- Riboflavin metabolism: 9, 6
- Valine, leucine and isoleucine biosynthesis: 9, 7
- Lysine biosynthesis: 9, 6
- Glutathione metabolism: 8, 14
- Valine, leucine and isoleucine degradation: 8, 9
- Cofactor and Prosthetic Group Biosynthesis: 7, 8
- Peptidoglycan biosynthesis: 7, 4
- Thiamine metabolism: 7, 6
- One carbon pool by folate: 7, 7
- Transport, extracellular: 7, 7
- Galactose metabolism: 7, 12
- Nitrogen metabolism: 6, 7
- Glycerolipid metabolism: 6, 12
- Ascorbate and aldarate metabolism: 6, 4
- Streptomycin biosynthesis: 6, 5
- Sulfur metabolism: 5, 5
- Butanoate metabolism: 5, 6
- Lysine degradation: 4, 4
- Fatty Acid Degradation: 4, 8
- beta-Alanine metabolism: 4, 5
- Biotin metabolism: 4, 5
- Benzoate degradation: 3, 3
- Methane metabolism: 3, 7
- Taurine and hypotaurine metabolism: 3, 4
- Transport, Vacuolar: 3, 2
- Transport, Outer Membrane Porin: 3, 7
- L-idonate degradation: 3, 2
- superpathway of chorismate metabolism: 3, 2
- Citric Acid Cycle: 3, 9
- D-Glutamine and D-glutamate metabolism: 3, 3
- Biosynthesis of siderophore group nonribosomal peptides: 2, 2
- Cysteine Metabolism: 2, 3
- glycerol-3-phosphate to cytochrome bo oxidase electron transfer: 2, 3
- Lipid A-core biosynthesis (E. coli K-12): 2, 2
- Inositol phosphate metabolism: 2, 1
- Carbon fixation in photosynthetic organisms: 2, 4
- Aminobenzoate degradation: 2, 3
- Transport, periplasmatic: 2, 7
- Tryptophan metabolism: 2, 3
- Carbohydrates and related molecules: 2, 3
- adenosylcobalamin biosynthesis II (aerobic): 2, 2
- D-Alanine metabolism: 2, 2
- aerobic respiration I (cytochrome c): 2, 9
- Synthesis and degradation of ketone bodies: 2, 4
- L-carnitine degradation I: 2, 2
- long-chain fatty acid activation: 2, 1
- Valine, leucine, and isoleucine metabolism: 2, 3
- S-adenosyl-L-methionine cycle I: 1, 1
- superpathway of (Kdo)2-lipid A biosynthesis: 1, 1
- (aminomethyl)phosphonate degradation: 1, 3
- spermine and spermidine degradation I: 1, 1
- Purine and Pyrimidine Biosynthesis: 1, 1
- Naphthalene degradation: 1, 3
- Cyanoamino acid metabolism: 1, 1
- glycerol degradation I: 1, 1
- Butirosin and neomycin biosynthesis: 1, 1
- Teichoic acid biosynthesis: 1, 1
- superpathway of phospholipid biosynthesis I (bacteria): 1, 3
- Peptidoglycan Metabolism: 1, 1
- 1,3-propanediol biosynthesis (engineered): 1, 1
- Lipoic acid metabolism: 1, 2
- superoxide radicals degradation: 1, 3
- TCA cycle VII (acetate-producers): 1, 1
- glucose and glucose-1-phosphate degradation: 1, 1
- Polyketide sugar unit biosynthesis: 1, 1
- Oxidoreduction of electron transfer metabolites: 1, 13
- rubber biosynthesis: 1, 1
- Alanine and Aspartate Metabolism: 1, 1
- glycerol degradation V: 1, 3
- heterolactic fermentation: 1, 1
- ATP biosynthesis: 1, 6
- superpathway of methylglyoxal degradation: 1, 2
- ophiobolin F biosynthesis: 1, 1
- enterobacterial common antigen biosynthesis: 1, 1
- Quinone Biosynthesis: 1, 1
- Selenocompound metabolism: 1, 1
- 1,2-propanediol biosynthesis from lactate (engineered): 1, 1
- L-methionine salvage from L-homocysteine: 1, 1
- pyruvate to cytochrome bo oxidase electron transfer: 1, 1
- Methionine and cysteine metabolism: 1, 1
- Carbon fixation pathways in prokaryotes: 1, 8
- superpathway of cytosolic glycolysis (plants), pyruvate dehydrogenase and TCA cycle: 1, 2
- Channel-type facilitator: 1, 3
- Styrene degradation: 1, 2
- trehalose biosynthesis I: 1, 1
- Nucleotide Metabolism: 1, 1
- arsenic detoxification (mammals): 1, 2
- superpathway of histidine, purine, and pyrimidine biosynthesis: 1, 1
- Respiration: 1, 1
- sedoheptulose bisphosphate bypass: 1, 1
- pyruvate fermentation to ethanol II: 1, 1
- Alternate Carbon: 1, 1
- superpathway of purine nucleotides de novo biosynthesis II: 1, 1
- pentose phosphate pathway (oxidative branch) I: 1, 1
- beta-alanine biosynthesis II: 1, 1
- Fatty acid activation: 1, 1
- Xylene degradation: 1, 1
- L-lysine biosynthesis I: 1, 0
- Fatty acid synthesis: 1, 0
- Lipids: 1, 0
- L-leucine degradation I: 1, 0

Biomass reaction GramNegativeBiomass auto biomass: 35.5403 H2O + 40.1102 ATP + 0.00309647 NAD + 0.00309647 NADP + 0.00309647 CoA + 0.00309647 FAD + 0.00309647 Pyridoxal phosphate + 0.00309647 S-Adenosyl-L-methionine + 0.219088 L-Glutamate + 0.00309647 Heme + 0.00309647 Mn2+ + 0.50987 Glycine + 0.00309647 Zn2+ + 0.427934 L-Alanine + 0.135407 GTP + 0.285438 L-Lysine + 0.200831 L-Aspartate + 0.00309647 GSH + 0.00309647 Sulfate + 0.246697 L-Arginine + 0.0841036 CTP + 0.219088 L-Glutamine + 0.179456 L-Serine + 0.00309647 TPP + 0.00309647 Cu2+ + 0.127801 L-Methionine + 0.0908319 UTP + 0.00309647 Ca2+ + 0.0472019 L-Tryptophan + 0.154519 L-Phenylalanine + 0.120677 L-Tyrosine + 0.0761465 L-Cysteine + 0.00309647 Tetrahydrofolate + 0.00309647 Cl- + 0.375389 L-Leucine + 0.0152834 dATP + 0.00309647 Putrescine + 0.0792636 L-Histidine + 0.184355 L-Proline + 0.200831 L-Asparagine + 0.00309647 Co2+ + 0.352233 L-Valine + 0.211073 L-Threonine + 0.00309647 Calomide + 0.00309647 10-Formyltetrahydrofolate + 0.00309647 K+ + 0.00309647 Riboflavin + 0.0167572 dGTP + 0.00309647 Mg + 0.00309647 Spermidine + 0.241799 L-Isoleucine + 0.00309647 5-Methyltetrahydrofolate + 0.0167572 dCTP + 0.0152834 TTP + 0.00309647 Siroheme + 0.0250106 Bactoprenyl diphosphate + 0.00309647 Fe2+ + 0.00309647 fe3 + 0.00309647 ACP + 0.00309647 2-Demethylmenaquinone 8 + 0.0250106 core oligosaccharide lipid A + 0.00309647 Menaquinone 8 + 0.010648 phosphatidylethanolamine dioctadecanoyl + 0.010648 Phosphatidylglycerol dioctadecanoyl + 0.00309647 Ubiquinone-8 + 0.0250106 Peptidoglycan polymer (n subunits) + 0.010648 Diisoheptadecanoylphosphatidylethanolamine + 0.010648 Dianteisoheptadecanoylphosphatidylethanolamine + 0.010648 Diisoheptadecanoylphosphatidylglycerol + 0.010648 Dianteisoheptadecanoylphosphatidylglycerol + 0.010648 Stearoylcardiolipin (B. subtilis) + 0.010648 Isoheptadecanoylcardiolipin (B. subtilis) + 0.010648 Anteisoheptadecanoylcardiolipin (B. subtilis) + Protein biosynthesis + DNA replication + RNA transcription => 40 ADP + 39.9969 Phosphate + 0.484599 PPi + 40 H+ + 0.00309647 Dimethylbenzimidazole + 0.00309647 Cobinamide + Biomass + 0.00309647 apo-ACP + 0.0250106 Peptidoglycan polymer (n-1 subunits)